AGORA 1.03 Ruminococcus flavefaciens ATCC 19208, a genome-scale metabolic model of Ruminococcus flavefaciens ATCC 19208: subsystems with one or two reactions

1. 4 hydroxybenzoate carboxy lyase phenol forming
   4-hydroxybenzoate + H+ <=> CO2 + Phenol  (cytosol)
   Genes: g.210295.CDS.965
2. 4-Nitrophenyl phosphate phosphohydrolase
   4-nitrophenyl phosphate(2-) + H2O => H+ + phosphate + 4-Hydroxynitrobenzene, p-Nitrophenol  (cytosol)
   Genes: g.210295.CDS.1744
Subsystem: Aminobenzoate degradation

1. 6-phospho-3-hexuloisomerase
   D-arabino-6-Phospho-hex-3-ulose <=> D-Fructose 6-phosphate  (cytosol)
   Genes: g.210295.CDS.172
2. Coenzyme B:coenzyme M:methanophenazine oxidoreductase
   CoM-S-S-CoB + Dihydromethanophenazine <=> Coenzyme B + Coenzyme M + Methanophenazine  (cytosol)
   Genes: g.210295.CDS.1837 or g.210295.CDS.1147 or g.210295.CDS.1110
Subsystem: Methane metabolism

1. Aminobutyraldehyde Dehydrogenase, EC 1.2.1.-, 1.2.1.19, 1.2.1.3
   4-Aminobutanal + H2O + NAD+ => 4-Aminobutanoate + 2 H+ + NADH  (cytosol)
   Genes: g.210295.CDS.1129
2. Aspartate 1-Decarboxylase, EC 4.1.1.11, 4.1.1.15
   L-aspartate(1-) + H+ => beta-alanine + CO2  (cytosol)
   Genes: g.210295.CDS.2742 or (g.210295.CDS.2544 or g.210295.CDS.2233)
Subsystem: beta-Alanine metabolism

1. acyl-CoA dehydrogenase (butanoyl-CoA), EC 1.3.1.44, 1.3.1.9, 1.3.99.2
   crotonoyl-CoA(4-) + H+ + NADH <=> Butanoyl-CoA + NAD+  (cytosol)
   Genes: g.210295.CDS.959
Subsystem: Butanoate metabolism

1. Acetyl Coenzyme A Acp Transacylase, EC 2.3.1.-, 2.3.1.179, 2.3.1.180
   acyl carrier protein + Acetyl-CoA <=> Acetyl-ACP + CoA  (cytosol)
   Genes: (g.210295.CDS.2540 or g.210295.CDS.1957) and g.210295.CDS.2558
2. Malonyl Coenzyme A-Acp Transacylase, EC 2.3.1.-, 2.3.1.0, 2.3.1.39
   acyl carrier protein + Malonyl-CoA <=> CoA + Malonyl-[acyl-carrier protein]  (cytosol)
   Genes: g.210295.CDS.2346 or g.210295.CDS.1434 or g.210295.CDS.277
Subsystem: Fatty acid oxidation

1. 4-carboxymuconolactone decarboxylase, EC 4.1.1.44
   2-Carboxy-2,5-dihydro-5-oxofuran-2-acetate + H+ => 5-Oxo-4,5-dihydrofuran-2-acetate + CO2  (cytosol)
   Genes: g.210295.CDS.2321 or g.210295.CDS.2746
Subsystem: Benzoate degradation

1. Glucose-1-Phosphate Thymidylyltransferase, EC 2.7.7.24
   dTTP + D-Glucose 1-phosphate + H+ => dTDP-glucose(2-) + Diphosphate  (cytosol)
   Genes: g.210295.CDS.1109
2. DTDPglucose 4, 6-Dehydratase, EC 4.2.1.46
   dTDP-glucose(2-) => dTDP-4-dehydro-6-deoxy-alpha-D-glucose(2-) + H2O  (cytosol)
   Genes: g.210295.CDS.1542 or g.210295.CDS.1384 or g.210295.CDS.837 or g.210295.CDS.811 or g.210295.CDS.729
Subsystem: Nucleotide sugar metabolism

1. galactarate dehydratase, EC 4.2.1.42
   D-Galactarate => 5-Dehydro-4-deoxy-D-glucarate + H2O  (cytosol)
   Genes: g.210295.CDS.1384 or g.210295.CDS.1542 or g.210295.CDS.811 or g.210295.CDS.837 or g.210295.CDS.729
Subsystem: Ascorbate and aldarate metabolism

1. Glutamyl-tRNA synthetase, EC 6.1.1, 6.1.1.17, 6.1.1.24
   ATP + L-glutamate(1-) + tRNA (Glu) => AMP + L-Glutamyl-tRNA(Glu) + Diphosphate  (cytosol)
   Genes: g.210295.CDS.2767
Subsystem: tRNA Charging

1. GTP Cyclohydrolase I, EC 3.5.4.16
   GTP + H2O => 7,8-dihydroneopterin 3-triphosphate(4-) + Formate + H+  (cytosol)
   Genes: g.210295.CDS.535
Subsystem: Tetrahydrobiopterin metabolism

1. Carboxylic Acid Dissociation
   CO2 + H2O <=> H+ + Bicarbonate  (cytosol)
   Genes: g.210295.CDS.165
2. Inorganic Triphosphatase, EC 3.6.1.25
   H2O + triphosphate(5-) => H+ + phosphate + Diphosphate  (cytosol)
Subsystem: Miscellaneous

1. isochorismatase, EC 3.3.2.1
   H2O + Isochorismate => 2,3-Dihydro-2,3-dihydroxybenzoate + pyruvate  (cytosol)
   Genes: g.210295.CDS.205 or g.210295.CDS.1143 or g.210295.CDS.2158
Subsystem: Biosynthesis of siderophore group nonribosomal peptides

1. 3-deoxy-manno-octulosonate cytidylyltransferase, EC 2.7.7.38
   CTP + 3-Deoxy-D-manno-2-octulosonate => CMP-3-deoxy-D-manno-octulosonate + Diphosphate  (cytosol)
   Genes: g.210295.CDS.1344
2. dTDP-4-dehydrorhamnose reductase, reversible
   dTDP-4-dehydro-6-deoxy-L-mannose(2-) + H+ + NADPH <=> dTDP-L-rhamnose + NADP+  (cytosol)
   Genes: g.210295.CDS.1002 or g.210295.CDS.1002
Subsystem: Lipopolysaccharide biosynthesis

1. 3-Sulfoalanine Carboxy-Lyase, EC 4.1.1.15, 4.1.1.29
   L-cysteate(1-) + H+ => CO2 + Taurine  (cytosol)
   Genes: g.210295.CDS.2233 or g.210295.CDS.2544
Subsystem: Taurine and hypotaurine metabolism

1. Sialidase, Cytosol (Neu2)
   GT1b + H2O => N-acetylneuraminate + GD1b  (cytosol)
   Genes: g.210295.CDS.2018 or g.210295.CDS.1013 or g.210295.CDS.1056 or g.210295.CDS.1451 or g.210295.CDS.75
Subsystem: O-Glycan degradation

1. Inorganic Diphosphatase, EC 3.6.1.1
   H2O + Diphosphate => H+ + 2 phosphate  (cytosol)
   Genes: g.210295.CDS.2795
Subsystem: Oxidative phosphorylation

1. Retinol Dehydrogenase (All-Trans), EC 1.1.1.1, 1.1.1.105
   NAD+ + All-trans-Retinol <=> H+ + NADH + All-trans-Retinal  (cytosol)
   Genes: g.210295.CDS.263
Subsystem: Vitamin A metabolism

1. Sedoheptulose 1,7-bisphosphate 1-phosphohydrolase
   H2O + Sedoheptulose 1,7-bisphosphate => phosphate + Sedoheptulose 7-phosphate  (cytosol)
   Genes: g.210295.CDS.1816 or g.210295.CDS.2782
Subsystem: Carbon fixation in photosynthetic organisms

1. Se-Adenosylselenohomocysteine Hydrolase, EC 3.3.1.1
   H2O + Se-Adenosylselenohomocysteine => Adenosine + Selenohomocysteine  (cytosol)
   Genes: g.210295.CDS.2158 or g.210295.CDS.205 or g.210295.CDS.1143
2. Selanocystathionine Beta-Synthase, EC 4.2.1.22
   Selenohomocysteine + L-serine => H2O + Selenocystathionine  (cytosol)
   Genes: g.210295.CDS.2216
Subsystem: Selenoamino acid metabolism

1. hydrogen peroxide reductase (thioredoxin), EC 1.11.1.15, 1.11.1.16
   Hydrogen peroxide + Reduced thioredoxin => 2 H2O + Oxidized thioredoxin  (cytosol)
   Genes: g.210295.CDS.214 or g.210295.CDS.1320 or g.210295.CDS.574
Subsystem: ROS detoxification

1. Thioredoxin reductase (EC 1.8.1.9)
   H+ + NADPH + Oxidized thioredoxin <=> NADP+ + Reduced thioredoxin  (cytosol)
   Genes: g.210295.CDS.1481
2. Thiosulfate thiol sulfurtransferase
   2 Reduced glutathione + thiosulfate(2-) <=> Oxidized glutathione + Hydrogen sulfide + Sulfite  (cytosol)
   Genes: g.210295.CDS.1558 or g.210295.CDS.2866 or g.210295.CDS.2753
Subsystem: Sulfur metabolism

1. Alcohol Dehydrogenase Bile Acid Biosynthesis
   NAD+ + 5beta-cholestane-3alpha,7alpha,26-triol <=> H+ + NADH + 3alpha,7alpha-dihydroxy-5beta-cholestan-26-al  (cytosol)
   Genes: g.210295.CDS.263
Subsystem: Bile acid synthesis